# Phosphotransferase system (PTS) - Gemella sp. ND 6198
KEGG pathway geq02060
Organism: Gemella sp. ND 6198 (Prokaryotes > Bacteria > Bacilli > Gemella)
The steps and any description are KEGG's general ones. This genome's genes are matched to them by orthology.
Only part of this genome's gene assignments is listed here.
Class: Environmental Information Processing > Membrane transport

The phosphoenolpyruvate (PEP)-dependent phosphotransferase system (PTS) is a major mechanism used by bacteria for uptake of carbohydrates, particularly hexoses, hexitols, and disaccharides, where the source of energy is from PEP. The PTS consists of two general components, enzyme I (EI) and histidine phosphocarrier protein (HPr), and of membrane-bound sugar specific permeases (enzymes II). Each enzyme II (EII) complex consists of one or two hydrophobic integral membrane domains (domains C and D) and two hydrophilic domains (domains A and B). EII complexes may exist as distinct proteins or as a single multidomain protein. The PTS catalyzes the uptake of carbohydrates and their conversion into their respective phosphoesters during transport. There are four successive phosphoryl transfers in the PTS. Initial autophosphorylation of EI, using PEP as a substrate, is followed by transfer of the phosphoryl group from EI to HPr. EIIA catalyzes the self-phosphoryl transfer from HPr after which the phosphoryl group is transferred to histidine or cysteine residues of EIIB. The sugar is transported through the membrane-bound EIIC and is phosphorylated by the appropriate sugar-specific EIIB.

Interactions and regulation (reference wiring, genes placed by orthology)
D-Mannose is linked to CG018_00925 [manZ] (relation type not given).
CG018_00925 [manZ] is linked to D-Mannose 6-phosphate (relation type not given).

Genes
CG018_00925: PTS mannose family transporter subunit IID [K02796]
ptsP (CG018_06880): phosphoenolpyruvate-protein phosphotransferase (PTS system enzyme I) [K08483; EC 2.7.3.9]
